Cardiolipin Biosynthesis CL(8:0/18:0/21:0/24:0) (SMP0696593)

Organism: Rattus norvegicus
Category: Metabolite Pathway / Metabolic
Propagated by homology from SMP0239480

Summary:
Cardiolipin (CL) is an important component of the inner mitochondrial membrane where it constitutes about 20% of the total lipid composition. It is essential for the optimal function of numerous enzymes that are involved in mitochondrial energy metabolism (Wikipedia). Cardiolipin biosynthesis occurs mainly in the mitochondria, but there also exists an alternative synthesis route for CDP-diacylglycerol that takes place in the endoplasmic reticulum. This second route may supplement this pathway. All membrane-localized enzymes are coloured dark green in the image. First, dihydroxyacetone phosphate (or glycerone phosphate) from glycolysis is used by the cytosolic enzyme glycerol-3-phosphate dehydrogenase [NAD(+)] to synthesize sn-glycerol 3-phosphate. Second, the mitochondrial outer membrane enzyme glycerol-3-phosphate acyltransferase esterifies an acyl-group to the sn-1 position of sn-glycerol 3-phosphate to form 1-acyl-sn-glycerol 3-phosphate (lysophosphatidic acid or LPA). Third, the enzyme 1-acyl-sn-glycerol-3-phosphate acyltransferase converts LPA into phosphatidic acid (PA or 1,2-diacyl-sn-glycerol 3-phosphate) by esterifying an acyl-group to the sn-2 position of the glycerol backbone. PA is then transferred to the inner mitochondrial membrane to continue cardiolipin synthesis. Fourth, magnesium-dependent phosphatidate cytidylyltransferase catalyzes the conversion of PA into CDP-diacylglycerol. Fifth, CDP-diacylglycerol--glycerol-3-phosphate 3-phosphatidyltransferase synthesizes phosphatidylglycerophosphate (PGP). Sixth, phosphatidylglycerophosphatase and protein-tyrosine phosphatase dephosphorylates PGP to form phosphatidylglycerol (PG). Last, cardiolipin synthase catalyzes the synthesis of cardiolipin by transferring a phosphatidyl group from a second CDP-diacylglycerol to PG. It requires a divalent metal cation cofactor.

References:
PMID 15057822, PMID 22673903, PMID 15489334, PMID 15632090